Pathway: Phenylalanine, tyrosine and tryptophan biosynthesis - Streptococcus pyogenes MGAS8232 (serotype M18)
KEGG pathway spm00400
Organism: Streptococcus pyogenes MGAS8232 (serotype M18) (Prokaryotes > Bacteria > Bacilli > Streptococcus)
Derived from the reference map by orthology, which does not show that the pathway is active here.
Class: Metabolism > Amino acid metabolism

[Shikimate pathway, phosphoenolpyruvate + erythrose-4P => chorismate (module M00022, complete in this genome)]
Step 1: Phosphoenolpyruvate + D-Erythrose 4-phosphate => 2-Dehydro-3-deoxy-D-arabino-heptonate 7-phosphate. Phosphoenolpyruvate + D-Erythrose 4-phosphate + H2O <=> 2-Dehydro-3-deoxy-D-arabino-heptonate 7-phosphate + Orthophosphate (R01826, EC 2.5.1.54). Catalysed by 3-deoxy-7-phosphoheptulonate synthase: aroA (spyM18_1585).
Step 2: 2-Dehydro-3-deoxy-D-arabino-heptonate 7-phosphate => 3-Dehydroquinate. 2-Dehydro-3-deoxy-D-arabino-heptonate 7-phosphate <=> 3-Dehydroquinate + Orthophosphate (R03083, EC 4.2.3.4). Catalysed by 3-dehydroquinate synthase: aroB (spyM18_1586).
Step 3: 3-Dehydroquinate <=> 3-Dehydroshikimate. 3-Dehydroquinate <=> 3-Dehydroshikimate + H2O (R03084, EC 4.2.1.10). Catalysed by 3-dehydroquinate dehydratase I: aroD (spyM18_0871).
Step 4: 3-Dehydroshikimate <=> Shikimate. Shikimate + NADP+ <=> 3-Dehydroshikimate + NADPH + H+ (R02413, EC 1.1.1.25). Catalysed by shikimate dehydrogenase: aroD (spyM18_0600).
Step 5: Shikimate => Shikimate 3-phosphate. ATP + Shikimate <=> ADP + Shikimate 3-phosphate (R02412, EC 2.7.1.71). Catalysed by shikimate kinase: aroK (spyM18_1363).
Step 6: Shikimate 3-phosphate <=> 5-O-(1-Carboxyvinyl)-3-phosphoshikimate. Phosphoenolpyruvate + Shikimate 3-phosphate <=> Orthophosphate + 5-O-(1-Carboxyvinyl)-3-phosphoshikimate (R03460, EC 2.5.1.19). Catalysed by 3-phosphoshikimate 1-carboxyvinyltransferase: aroA (spyM18_1364).
Step 7: 5-O-(1-Carboxyvinyl)-3-phosphoshikimate => Chorismate. 5-O-(1-Carboxyvinyl)-3-phosphoshikimate <=> Chorismate + Orthophosphate (R01714, EC 4.2.3.5). Catalysed by chorismate synthase: aroC (spyM18_0872).

[Further reactions]
  Chorismate => Anthranilate. Chorismate + Ammonia <=> Anthranilate + Pyruvate + H2O (R00985, EC 4.1.3.27). Catalysed by anthranilate synthase component II: spyM18_2057.
  Chorismate => Anthranilate. Chorismate + L-Glutamine <=> Anthranilate + Pyruvate + L-Glutamate (R00986, EC 4.1.3.27). Catalysed by anthranilate synthase component II: spyM18_2057.
  Chorismate <=> Prephenate (R01715, EC 5.4.99.5). Catalysed by chorismate mutase: cm (spyM18_0789).

[Modules complete in this genome]
  Shikimate pathway, phosphoenolpyruvate + erythrose-4P => chorismate (M00022)
